Glycerolipid metabolism in Saccharomyces cerevisiae S288C (part 2 of 3)
Subsystem of The Consensus Genome-Scale Metabolic Model of Yeast (SystemsBioinformatics/pub-data), a genome-scale metabolic model of Saccharomyces cerevisiae S288C. It holds 331 reactions and 29 genes.

- diglyceride (1-16:1, 2-16:1) + phosphatidylcholine (1-16:1, 2-16:1) <=> triglyceride (1-16:1, 2-16:1, 3-16:1) + 1-acylglycerophosphocholine (16:1) in the endoplasmic reticulum membrane. PC (1-16:1, 2-16:1) diacylglycerol (1-16:1, 2-16:1) acyltransferase, ER membrane (EC 2.3.1.158), encoded by LRO1.
- diglyceride (1-16:1, 2-16:1) + phosphatidylcholine (1-16:1, 2-18:1) <=> triglyceride (1-16:1, 2-16:1, 3-18:1) + 1-acylglycerophosphocholine (16:1) in the endoplasmic reticulum membrane. PC (1-16:1, 2-18:1) diacylglycerol (1-16:1, 2-16:1) acyltransferase, ER membrane (EC 2.3.1.158), encoded by LRO1.
- diglyceride (1-18:0, 2-16:1) + phosphatidylcholine (1-16:1, 2-16:1) <=> triglyceride (1-18:0, 2-16:1, 3-16:1) + 1-acylglycerophosphocholine (16:1) in the endoplasmic reticulum membrane. PC (1-16:1, 2-16:1) diacylglycerol (1-18:0, 2-16:1) acyltransferase, ER membrane (EC 2.3.1.158), encoded by LRO1.
- diglyceride (1-18:0, 2-16:1) + phosphatidylcholine (1-16:1, 2-18:1) <=> triglyceride (1-18:0, 2-16:1, 3-18:1) + 1-acylglycerophosphocholine (16:1) in the endoplasmic reticulum membrane. PC (1-16:1, 2-18:1) diacylglycerol (1-18:0, 2-16:1) acyltransferase, ER membrane (EC 2.3.1.158), encoded by LRO1.
- diglyceride (1-18:1, 2-16:1) + phosphatidylcholine (1-16:1, 2-16:1) <=> triglyceride (1-18:1, 2-16:1, 3-16:1) + 1-acylglycerophosphocholine (16:1) in the endoplasmic reticulum membrane. PC (1-16:1, 2-16:1) diacylglycerol (1-18:1, 2-16:1) acyltransferase, ER membrane (EC 2.3.1.158), encoded by LRO1.
- diglyceride (1-18:1, 2-16:1) + phosphatidylcholine (1-16:1, 2-18:1) <=> triglyceride (1-18:1, 2-16:1, 3-18:1) + 1-acylglycerophosphocholine (16:1) in the endoplasmic reticulum membrane. PC (1-16:1, 2-18:1) diacylglycerol (1-18:1, 2-16:1) acyltransferase, ER membrane (EC 2.3.1.158), encoded by LRO1.
- diglyceride (1-16:0, 2-18:1) + phosphatidylcholine (1-16:1, 2-16:1) <=> triglyceride (1-16:0, 2-18:1, 3-16:1) + 1-acylglycerophosphocholine (16:1) in the endoplasmic reticulum membrane. PC (1-16:1, 2-16:1) diacylglycerol (1-16:0, 2-18:1) acyltransferase, ER membrane (EC 2.3.1.158), encoded by LRO1.
- diglyceride (1-16:0, 2-18:1) + phosphatidylcholine (1-16:1, 2-18:1) <=> triglyceride (1-16:0, 2-18:1, 3-18:1) + 1-acylglycerophosphocholine (16:1) in the endoplasmic reticulum membrane. PC (1-16:1, 2-18:1) diacylglycerol (1-16:0, 2-18:1) acyltransferase, ER membrane (EC 2.3.1.158), encoded by LRO1.
- diglyceride (1-16:1, 2-18:1) + phosphatidylcholine (1-16:1, 2-16:1) <=> triglyceride (1-16:1, 2-18:1, 3-16:1) + 1-acylglycerophosphocholine (16:1) in the endoplasmic reticulum membrane. PC (1-16:1, 2-16:1) diacylglycerol (1-16:1, 2-18:1) acyltransferase, ER membrane (EC 2.3.1.158), encoded by LRO1.
- diglyceride (1-16:1, 2-18:1) + phosphatidylcholine (1-16:1, 2-18:1) <=> triglyceride (1-16:1, 2-18:1, 3-18:1) + 1-acylglycerophosphocholine (16:1) in the endoplasmic reticulum membrane. PC (1-16:1, 2-18:1) diacylglycerol (1-16:1, 2-18:1) acyltransferase, ER membrane (EC 2.3.1.158), encoded by LRO1.
- diglyceride (1-18:0, 2-18:1) + phosphatidylcholine (1-16:1, 2-16:1) <=> triglyceride (1-18:0, 2-18:1, 3-16:1) + 1-acylglycerophosphocholine (16:1) in the endoplasmic reticulum membrane. PC (1-16:1, 2-16:1) diacylglycerol (1-18:0, 2-18:1) acyltransferase, ER membrane (EC 2.3.1.158), encoded by LRO1.
- diglyceride (1-18:0, 2-18:1) + phosphatidylcholine (1-16:1, 2-18:1) <=> triglyceride (1-18:0, 2-18:1, 3-18:1) + 1-acylglycerophosphocholine (16:1) in the endoplasmic reticulum membrane. PC (1-16:1, 2-18:1) diacylglycerol (1-18:0, 2-18:1) acyltransferase, ER membrane (EC 2.3.1.158), encoded by LRO1.
- diglyceride (1-18:1, 2-18:1) + phosphatidylcholine (1-16:1, 2-16:1) <=> triglyceride (1-18:1, 2-18:1, 3-16:1) + 1-acylglycerophosphocholine (16:1) in the endoplasmic reticulum membrane. PC (1-16:1, 2-16:1) diacylglycerol (1-18:1, 2-18:1) acyltransferase, ER membrane (EC 2.3.1.158), encoded by LRO1.
- diglyceride (1-18:1, 2-18:1) + phosphatidylcholine (1-18:0, 2-16:1) <=> triglyceride (1-18:1, 2-18:1, 3-16:1) + 1-acylglycerophosphocholine (18:0) in the endoplasmic reticulum membrane. PC (1-18:0, 2-16:1) diacylglycerol (1-18:1, 2-18:1) acyltransferase, ER membrane (EC 2.3.1.158), encoded by LRO1.
- diglyceride (1-16:0, 2-16:1) + phosphatidylcholine (1-18:0, 2-16:1) <=> triglyceride (1-16:0, 2-16:1, 3-16:1) + 1-acylglycerophosphocholine (18:0) in the endoplasmic reticulum membrane. PC (1-18:0, 2-16:1) diacylglycerol (1-16:0, 2-16:1) acyltransferase, ER membrane (EC 2.3.1.158), encoded by LRO1.
- diglyceride (1-16:0, 2-16:1) + phosphatidylcholine (1-18:0, 2-18:1) <=> triglyceride (1-16:0, 2-16:1, 3-18:1) + 1-acylglycerophosphocholine (18:0) in the endoplasmic reticulum membrane. PC (1-18:0, 2-18:1) diacylglycerol (1-16:0, 2-16:1) acyltransferase, ER membrane (EC 2.3.1.158), encoded by LRO1.
- diglyceride (1-16:1, 2-16:1) + phosphatidylcholine (1-18:0, 2-16:1) <=> triglyceride (1-16:1, 2-16:1, 3-16:1) + 1-acylglycerophosphocholine (18:0) in the endoplasmic reticulum membrane. PC (1-18:0, 2-16:1) diacylglycerol (1-16:1, 2-16:1) acyltransferase, ER membrane (EC 2.3.1.158), encoded by LRO1.
- diglyceride (1-16:1, 2-16:1) + phosphatidylcholine (1-18:0, 2-18:1) <=> triglyceride (1-16:1, 2-16:1, 3-18:1) + 1-acylglycerophosphocholine (18:0) in the endoplasmic reticulum membrane. PC (1-18:0, 2-18:1) diacylglycerol (1-16:1, 2-16:1) acyltransferase, ER membrane (EC 2.3.1.158), encoded by LRO1.
- diglyceride (1-18:0, 2-16:1) + phosphatidylcholine (1-18:0, 2-16:1) <=> triglyceride (1-18:0, 2-16:1, 3-16:1) + 1-acylglycerophosphocholine (18:0) in the endoplasmic reticulum membrane. PC (1-18:0, 2-16:1) diacylglycerol (1-18:0, 2-16:1) acyltransferase, ER membrane (EC 2.3.1.158), encoded by LRO1.
- diglyceride (1-18:0, 2-16:1) + phosphatidylcholine (1-18:0, 2-18:1) <=> triglyceride (1-18:0, 2-16:1, 3-18:1) + 1-acylglycerophosphocholine (18:0) in the endoplasmic reticulum membrane. PC (1-18:0, 2-18:1) diacylglycerol (1-18:0, 2-16:1) acyltransferase, ER membrane (EC 2.3.1.158), encoded by LRO1.
- diglyceride (1-18:1, 2-16:1) + phosphatidylcholine (1-18:0, 2-16:1) <=> triglyceride (1-18:1, 2-16:1, 3-16:1) + 1-acylglycerophosphocholine (18:0) in the endoplasmic reticulum membrane. PC (1-18:0, 2-16:1) diacylglycerol (1-18:1, 2-16:1) acyltransferase, ER membrane (EC 2.3.1.158), encoded by LRO1.
- diglyceride (1-18:1, 2-16:1) + phosphatidylcholine (1-18:0, 2-18:1) <=> triglyceride (1-18:1, 2-16:1, 3-18:1) + 1-acylglycerophosphocholine (18:0) in the endoplasmic reticulum membrane. PC (1-18:0, 2-18:1) diacylglycerol (1-18:1, 2-16:1) acyltransferase, ER membrane (EC 2.3.1.158), encoded by LRO1.
- diglyceride (1-16:0, 2-18:1) + phosphatidylcholine (1-18:0, 2-16:1) <=> triglyceride (1-16:0, 2-18:1, 3-16:1) + 1-acylglycerophosphocholine (18:0) in the endoplasmic reticulum membrane. PC (1-18:0, 2-16:1) diacylglycerol (1-16:0, 2-18:1) acyltransferase, ER membrane (EC 2.3.1.158), encoded by LRO1.
- diglyceride (1-16:0, 2-18:1) + phosphatidylcholine (1-18:0, 2-18:1) <=> triglyceride (1-16:0, 2-18:1, 3-18:1) + 1-acylglycerophosphocholine (18:0) in the endoplasmic reticulum membrane. PC (1-18:0, 2-18:1) diacylglycerol (1-16:0, 2-18:1) acyltransferase, ER membrane (EC 2.3.1.158), encoded by LRO1.
- diglyceride (1-16:1, 2-18:1) + phosphatidylcholine (1-18:0, 2-16:1) <=> triglyceride (1-16:1, 2-18:1, 3-16:1) + 1-acylglycerophosphocholine (18:0) in the endoplasmic reticulum membrane. PC (1-18:0, 2-16:1) diacylglycerol (1-16:1, 2-18:1) acyltransferase, ER membrane (EC 2.3.1.158), encoded by LRO1.
- diglyceride (1-16:1, 2-18:1) + phosphatidylcholine (1-18:0, 2-18:1) <=> triglyceride (1-16:1, 2-18:1, 3-18:1) + 1-acylglycerophosphocholine (18:0) in the endoplasmic reticulum membrane. PC (1-18:0, 2-18:1) diacylglycerol (1-16:1, 2-18:1) acyltransferase, ER membrane (EC 2.3.1.158), encoded by LRO1.
- diglyceride (1-18:0, 2-18:1) + phosphatidylcholine (1-18:0, 2-16:1) <=> triglyceride (1-18:0, 2-18:1, 3-16:1) + 1-acylglycerophosphocholine (18:0) in the endoplasmic reticulum membrane. PC (1-18:0, 2-16:1) diacylglycerol (1-18:0, 2-18:1) acyltransferase, ER membrane (EC 2.3.1.158), encoded by LRO1.
- diglyceride (1-18:0, 2-18:1) + phosphatidylcholine (1-18:0, 2-18:1) <=> triglyceride (1-18:0, 2-18:1, 3-18:1) + 1-acylglycerophosphocholine (18:0) in the endoplasmic reticulum membrane. PC (1-18:0, 2-18:1) diacylglycerol (1-18:0, 2-18:1) acyltransferase, ER membrane (EC 2.3.1.158), encoded by LRO1.
- diglyceride (1-18:1, 2-18:1) + phosphatidylcholine (1-18:0, 2-18:1) <=> triglyceride (1-18:1, 2-18:1, 3-18:1) + 1-acylglycerophosphocholine (18:0) in the endoplasmic reticulum membrane. PC (1-18:0, 2-18:1) diacylglycerol (1-18:1, 2-18:1) acyltransferase, ER membrane (EC 2.3.1.158), encoded by LRO1.
- diglyceride (1-18:1, 2-18:1) + phosphatidylcholine (1-18:1, 2-18:1) <=> triglyceride (1-18:1, 2-18:1, 3-18:1) + 1-acylglycerophosphocholine (18:1) in the endoplasmic reticulum membrane. PC (1-18:1, 2-18:1) diacylglycerol (1-18:1, 2-18:1) acyltransferase, ER membrane (EC 2.3.1.158), encoded by LRO1.
- diglyceride (1-16:0, 2-16:1) + phosphatidylcholine (1-18:1, 2-16:1) <=> triglyceride (1-16:0, 2-16:1, 3-16:1) + 1-acylglycerophosphocholine (18:1) in the endoplasmic reticulum membrane. PC (1-18:1, 2-16:1) diacylglycerol (1-16:0, 2-16:1) acyltransferase, ER membrane (EC 2.3.1.158), encoded by LRO1.
- diglyceride (1-16:0, 2-16:1) + phosphatidylcholine (1-18:1, 2-18:1) <=> triglyceride (1-16:0, 2-16:1, 3-18:1) + 1-acylglycerophosphocholine (18:1) in the endoplasmic reticulum membrane. PC (1-18:1, 2-18:1) diacylglycerol (1-16:0, 2-16:1) acyltransferase, ER membrane (EC 2.3.1.158), encoded by LRO1.
- diglyceride (1-16:1, 2-16:1) + phosphatidylcholine (1-18:1, 2-16:1) <=> triglyceride (1-16:1, 2-16:1, 3-16:1) + 1-acylglycerophosphocholine (18:1) in the endoplasmic reticulum membrane. PC (1-18:1, 2-16:1) diacylglycerol (1-16:1, 2-16:1) acyltransferase, ER membrane (EC 2.3.1.158), encoded by LRO1.
- diglyceride (1-16:1, 2-16:1) + phosphatidylcholine (1-18:1, 2-18:1) <=> triglyceride (1-16:1, 2-16:1, 3-18:1) + 1-acylglycerophosphocholine (18:1) in the endoplasmic reticulum membrane. PC (1-18:1, 2-18:1) diacylglycerol (1-16:1, 2-16:1) acyltransferase, ER membrane (EC 2.3.1.158), encoded by LRO1.
- diglyceride (1-18:0, 2-16:1) + phosphatidylcholine (1-18:1, 2-16:1) <=> triglyceride (1-18:0, 2-16:1, 3-16:1) + 1-acylglycerophosphocholine (18:1) in the endoplasmic reticulum membrane. PC (1-18:1, 2-16:1) diacylglycerol (1-18:0, 2-16:1) acyltransferase, ER membrane (EC 2.3.1.158), encoded by LRO1.
- diglyceride (1-18:0, 2-16:1) + phosphatidylcholine (1-18:1, 2-18:1) <=> triglyceride (1-18:0, 2-16:1, 3-18:1) + 1-acylglycerophosphocholine (18:1) in the endoplasmic reticulum membrane. PC (1-18:1, 2-18:1) diacylglycerol (1-18:0, 2-16:1) acyltransferase, ER membrane (EC 2.3.1.158), encoded by LRO1.
- diglyceride (1-18:1, 2-16:1) + phosphatidylcholine (1-18:1, 2-16:1) <=> triglyceride (1-18:1, 2-16:1, 3-16:1) + 1-acylglycerophosphocholine (18:1) in the endoplasmic reticulum membrane. PC (1-18:1, 2-16:1) diacylglycerol (1-18:1, 2-16:1) acyltransferase, ER membrane (EC 2.3.1.158), encoded by LRO1.
- diglyceride (1-18:1, 2-16:1) + phosphatidylcholine (1-18:1, 2-18:1) <=> triglyceride (1-18:1, 2-16:1, 3-18:1) + 1-acylglycerophosphocholine (18:1) in the endoplasmic reticulum membrane. PC (1-18:1, 2-18:1) diacylglycerol (1-18:1, 2-16:1) acyltransferase, ER membrane (EC 2.3.1.158), encoded by LRO1.
- diglyceride (1-16:0, 2-18:1) + phosphatidylcholine (1-18:1, 2-16:1) <=> triglyceride (1-16:0, 2-18:1, 3-16:1) + 1-acylglycerophosphocholine (18:1) in the endoplasmic reticulum membrane. PC (1-18:1, 2-16:1) diacylglycerol (1-16:0, 2-18:1) acyltransferase, ER membrane (EC 2.3.1.158), encoded by LRO1.
- diglyceride (1-16:0, 2-18:1) + phosphatidylcholine (1-18:1, 2-18:1) <=> triglyceride (1-16:0, 2-18:1, 3-18:1) + 1-acylglycerophosphocholine (18:1) in the endoplasmic reticulum membrane. PC (1-18:1, 2-18:1) diacylglycerol (1-16:0, 2-18:1) acyltransferase, ER membrane (EC 2.3.1.158), encoded by LRO1.
- diglyceride (1-16:1, 2-18:1) + phosphatidylcholine (1-18:1, 2-16:1) <=> triglyceride (1-16:1, 2-18:1, 3-16:1) + 1-acylglycerophosphocholine (18:1) in the endoplasmic reticulum membrane. PC (1-18:1, 2-16:1) diacylglycerol (1-16:1, 2-18:1) acyltransferase, ER membrane (EC 2.3.1.158), encoded by LRO1.
- diglyceride (1-16:1, 2-18:1) + phosphatidylcholine (1-18:1, 2-18:1) <=> triglyceride (1-16:1, 2-18:1, 3-18:1) + 1-acylglycerophosphocholine (18:1) in the endoplasmic reticulum membrane. PC (1-18:1, 2-18:1) diacylglycerol (1-16:1, 2-18:1) acyltransferase, ER membrane (EC 2.3.1.158), encoded by LRO1.
- diglyceride (1-18:0, 2-18:1) + phosphatidylcholine (1-18:1, 2-16:1) <=> triglyceride (1-18:0, 2-18:1, 3-16:1) + 1-acylglycerophosphocholine (18:1) in the endoplasmic reticulum membrane. PC (1-18:1, 2-16:1) diacylglycerol (1-18:0, 2-18:1) acyltransferase, ER membrane (EC 2.3.1.158), encoded by LRO1.
- diglyceride (1-18:0, 2-18:1) + phosphatidylcholine (1-18:1, 2-18:1) <=> triglyceride (1-18:0, 2-18:1, 3-18:1) + 1-acylglycerophosphocholine (18:1) in the endoplasmic reticulum membrane. PC (1-18:1, 2-18:1) diacylglycerol (1-18:0, 2-18:1) acyltransferase, ER membrane (EC 2.3.1.158), encoded by LRO1.
- diglyceride (1-18:1, 2-18:1) + phosphatidylcholine (1-18:1, 2-16:1) <=> triglyceride (1-18:1, 2-18:1, 3-16:1) + 1-acylglycerophosphocholine (18:1) in the endoplasmic reticulum membrane. PC (1-18:1, 2-16:1) diacylglycerol (1-18:1, 2-18:1) acyltransferase, ER membrane (EC 2.3.1.158), encoded by LRO1.
- stearoyl-CoA + diglyceride (1-16:0, 2-16:1) => CoA + triglyceride (1-16:0, 2-16:1, 3-18:0) in the endoplasmic reticulum membrane. diacylglycerol acyltransferase (1-16:0, 2-16:1, 3-18:0), ER membrane (EC 2.3.1.20, 2.3.1.22, 2.3.1.26), encoded by ARE1 or ARE2 or DGA1.
- oleoyl-CoA + diglyceride (1-16:0, 2-16:1) => CoA + triglyceride (1-16:0, 2-16:1, 3-18:1) in the endoplasmic reticulum membrane. diacylglycerol acyltransferase (1-16:0, 2-16:1, 3-18:1), ER membrane (EC 2.3.1.20, 2.3.1.22, 2.3.1.26), encoded by ARE1 or ARE2 or DGA1.
- oleoyl-CoA + 1-acyl-sn-glycerol 3-phosphate (16:0) => CoA + phosphatidate (1-16:0, 2-18:1) in the endoplasmic reticulum membrane. 1-acyl-sn-glycerol-3-phosphate acyltransferase (1-16:0, 2-18:1), ER membrane (EC 2.3.1.23, 2.3.1.51), encoded by SLC1 or ALE1.
- H2O + phosphatidate (1-16:0, 2-18:1) => 2 H+ + phosphate + diglyceride (1-16:0, 2-18:1) in the endoplasmic reticulum membrane. PA phosphatase (1-16:0, 2-18:1), ER membrane (EC 3.1.3.4), encoded by PAH1. NOTES: model.S(1281,1037) curated (PR #222)
- palmitoyl-CoA + diglyceride (1-16:0, 2-18:1) => CoA + triglyceride (1-16:0, 2-18:1, 3-16:0) in the endoplasmic reticulum membrane. diacylglycerol acyltransferase (1-16:0, 2-18:1, 3-16:0), ER membrane (EC 2.3.1.20, 2.3.1.22, 2.3.1.26), encoded by ARE1 or ARE2 or DGA1.
- palmitoleoyl-CoA(4-) + diglyceride (1-16:0, 2-18:1) => CoA + triglyceride (1-16:0, 2-18:1, 3-16:1) in the endoplasmic reticulum membrane. diacylglycerol acyltransferase (1-16:0, 2-18:1, 3-16:1), ER membrane (EC 2.3.1.20, 2.3.1.22, 2.3.1.26), encoded by ARE1 or ARE2 or DGA1.
- stearoyl-CoA + diglyceride (1-16:0, 2-18:1) => CoA + triglyceride (1-16:0, 2-18:1, 3-18:0) in the endoplasmic reticulum membrane. diacylglycerol acyltransferase (1-16:0, 2-18:1, 3-18:0), ER membrane (EC 2.3.1.20, 2.3.1.22, 2.3.1.26), encoded by ARE1 or ARE2 or DGA1.
- oleoyl-CoA + diglyceride (1-16:0, 2-18:1) => CoA + triglyceride (1-16:0, 2-18:1, 3-18:1) in the endoplasmic reticulum membrane. diacylglycerol acyltransferase (1-16:0, 2-18:1, 3-18:1), ER membrane (EC 2.3.1.20, 2.3.1.22, 2.3.1.26), encoded by ARE1 or ARE2 or DGA1.
- 2 H+ + palmitoleoyl-CoA(4-) + glycerol 3-phosphate => CoA + 1-acyl-sn-glycerol 3-phosphate (16:1) in the endoplasmic reticulum membrane. glycerol-3-phosphate acyltransferase (16:1), ER membrane (EC 2.3.1.15, 2.3.1.42), encoded by SCT1 or GPT2. NOTES: model.S(1281,1001) curated (PR #222)
- palmitoleoyl-CoA(4-) + 1-acyl-sn-glycerol 3-phosphate (16:1) => CoA + phosphatidate (1-16:1, 2-16:1) in the endoplasmic reticulum membrane. 1-acyl-sn-glycerol-3-phosphate acyltransferase (1-16:1, 2-16:1), ER membrane (EC 2.3.1.23, 2.3.1.51), encoded by ALE1.
- H2O + phosphatidate (1-16:1, 2-16:1) => 2 H+ + phosphate + diglyceride (1-16:1, 2-16:1) in the endoplasmic reticulum membrane. PA phosphatase (1-16:1, 2-16:1), ER membrane (EC 3.1.3.4), encoded by PAH1. NOTES: model.S(1281,1038) curated (PR #222)
- palmitoyl-CoA + diglyceride (1-16:1, 2-16:1) => CoA + triglyceride (1-16:1, 2-16:1, 3-16:0) in the endoplasmic reticulum membrane. diacylglycerol acyltransferase (1-16:1, 2-16:1, 3-16:0), ER membrane (EC 2.3.1.20, 2.3.1.22, 2.3.1.26), encoded by ARE1 or ARE2 or DGA1.
- palmitoleoyl-CoA(4-) + diglyceride (1-16:1, 2-16:1) => CoA + triglyceride (1-16:1, 2-16:1, 3-16:1) in the endoplasmic reticulum membrane. diacylglycerol acyltransferase (1-16:1, 2-16:1, 3-16:1), ER membrane (EC 2.3.1.20, 2.3.1.22, 2.3.1.26), encoded by ARE1 or ARE2 or DGA1.
- stearoyl-CoA + diglyceride (1-16:1, 2-16:1) => CoA + triglyceride (1-16:1, 2-16:1, 3-18:0) in the endoplasmic reticulum membrane. diacylglycerol acyltransferase (1-16:1, 2-16:1, 3-18:0), ER membrane (EC 2.3.1.20, 2.3.1.22, 2.3.1.26), encoded by ARE1 or ARE2 or DGA1.
- oleoyl-CoA + diglyceride (1-16:1, 2-16:1) => CoA + triglyceride (1-16:1, 2-16:1, 3-18:1) in the endoplasmic reticulum membrane. diacylglycerol acyltransferase (1-16:1, 2-16:1, 3-18:1), ER membrane (EC 2.3.1.20, 2.3.1.22, 2.3.1.26), encoded by ARE1 or ARE2 or DGA1.
- oleoyl-CoA + 1-acyl-sn-glycerol 3-phosphate (16:1) => CoA + phosphatidate (1-16:1, 2-18:1) in the endoplasmic reticulum membrane. 1-acyl-sn-glycerol-3-phosphate acyltransferase (1-16:1, 2-18:1), ER membrane (EC 2.3.1.23, 2.3.1.51), encoded by SLC1 or ALE1.
- H2O + phosphatidate (1-16:1, 2-18:1) => 2 H+ + phosphate + diglyceride (1-16:1, 2-18:1) in the endoplasmic reticulum membrane. PA phosphatase (1-16:1, 2-18:1), ER membrane (EC 3.1.3.4), encoded by PAH1. NOTES: model.S(1281,1039) curated (PR #222)
- palmitoyl-CoA + diglyceride (1-16:1, 2-18:1) => CoA + triglyceride (1-16:1, 2-18:1, 3-16:0) in the endoplasmic reticulum membrane. diacylglycerol acyltransferase (1-16:1, 2-18:1, 3-16:0), ER membrane (EC 2.3.1.20, 2.3.1.22, 2.3.1.26), encoded by ARE1 or ARE2 or DGA1.
- palmitoleoyl-CoA(4-) + diglyceride (1-16:1, 2-18:1) => CoA + triglyceride (1-16:1, 2-18:1, 3-16:1) in the endoplasmic reticulum membrane. diacylglycerol acyltransferase (1-16:1, 2-18:1, 3-16:1), ER membrane (EC 2.3.1.20, 2.3.1.22, 2.3.1.26), encoded by ARE1 or ARE2 or DGA1.
- stearoyl-CoA + diglyceride (1-16:1, 2-18:1) => CoA + triglyceride (1-16:1, 2-18:1, 3-18:0) in the endoplasmic reticulum membrane. diacylglycerol acyltransferase (1-16:1, 2-18:1, 3-18:0), ER membrane (EC 2.3.1.20, 2.3.1.22, 2.3.1.26), encoded by ARE1 or ARE2 or DGA1.
- oleoyl-CoA + diglyceride (1-16:1, 2-18:1) => CoA + triglyceride (1-16:1, 2-18:1, 3-18:1) in the endoplasmic reticulum membrane. diacylglycerol acyltransferase (1-16:1, 2-18:1, 3-18:1), ER membrane (EC 2.3.1.20, 2.3.1.22, 2.3.1.26), encoded by ARE1 or ARE2 or DGA1.
- 2 H+ + stearoyl-CoA + glycerol 3-phosphate => CoA + 1-acyl-sn-glycerol 3-phosphate (18:0) in the endoplasmic reticulum membrane. glycerol-3-phosphate acyltransferase (18:0), ER membrane (EC 2.3.1.15, 2.3.1.42), encoded by GPT2. NOTES: model.S(1281,1002) curated (PR #222)
- palmitoleoyl-CoA(4-) + 1-acyl-sn-glycerol 3-phosphate (18:0) => CoA + phosphatidate (1-18:0, 2-16:1) in the endoplasmic reticulum membrane. 1-acyl-sn-glycerol-3-phosphate acyltransferase (1-18:0, 2-16:1), ER membrane (EC 2.3.1.23, 2.3.1.51), encoded by ALE1.
- H2O + phosphatidate (1-18:0, 2-16:1) => 2 H+ + phosphate + diglyceride (1-18:0, 2-16:1) in the endoplasmic reticulum membrane. PA phosphatase (1-18:0, 2-16:1), ER membrane (EC 3.1.3.4), encoded by PAH1. NOTES: model.S(1281,1040) curated (PR #222)
- palmitoyl-CoA + diglyceride (1-18:0, 2-16:1) => CoA + triglyceride (1-18:0, 2-16:1, 3-16:0) in the endoplasmic reticulum membrane. diacylglycerol acyltransferase (1-18:0, 2-16:1, 3-16:0), ER membrane (EC 2.3.1.20, 2.3.1.22, 2.3.1.26), encoded by ARE1 or ARE2 or DGA1.
- palmitoleoyl-CoA(4-) + diglyceride (1-18:0, 2-16:1) => CoA + triglyceride (1-18:0, 2-16:1, 3-16:1) in the endoplasmic reticulum membrane. diacylglycerol acyltransferase (1-18:0, 2-16:1, 3-16:1), ER membrane (EC 2.3.1.20, 2.3.1.22, 2.3.1.26), encoded by ARE1 or ARE2 or DGA1.
- stearoyl-CoA + diglyceride (1-18:0, 2-16:1) => CoA + triglyceride (1-18:0, 2-16:1, 3-18:0) in the endoplasmic reticulum membrane. diacylglycerol acyltransferase (1-18:0, 2-16:1, 3-18:0), ER membrane (EC 2.3.1.20, 2.3.1.22, 2.3.1.26), encoded by ARE1 or ARE2 or DGA1.
- oleoyl-CoA + diglyceride (1-18:0, 2-16:1) => CoA + triglyceride (1-18:0, 2-16:1, 3-18:1) in the endoplasmic reticulum membrane. diacylglycerol acyltransferase (1-18:0, 2-16:1, 3-18:1), ER membrane (EC 2.3.1.20, 2.3.1.22, 2.3.1.26), encoded by ARE1 or ARE2 or DGA1.
- oleoyl-CoA + 1-acyl-sn-glycerol 3-phosphate (18:0) => CoA + phosphatidate (1-18:0, 2-18:1) in the endoplasmic reticulum membrane. 1-acyl-sn-glycerol-3-phosphate acyltransferase (1-18:0, 2-18:1), ER membrane (EC 2.3.1.23, 2.3.1.51), encoded by SLC1 or ALE1.
- H2O + phosphatidate (1-18:0, 2-18:1) => 2 H+ + phosphate + diglyceride (1-18:0, 2-18:1) in the endoplasmic reticulum membrane. PA phosphatase (1-18:0, 2-18:1), ER membrane (EC 3.1.3.4), encoded by PAH1. NOTES: model.S(1281,1041) curated (PR #222)
- palmitoyl-CoA + diglyceride (1-18:0, 2-18:1) => CoA + triglyceride (1-18:0, 2-18:1, 3-16:0) in the endoplasmic reticulum membrane. diacylglycerol acyltransferase (1-18:0, 2-18:1, 3-16:0), ER membrane (EC 2.3.1.20, 2.3.1.22, 2.3.1.26), encoded by ARE1 or ARE2 or DGA1.
- palmitoleoyl-CoA(4-) + diglyceride (1-18:0, 2-18:1) => CoA + triglyceride (1-18:0, 2-18:1, 3-16:1) in the endoplasmic reticulum membrane. diacylglycerol acyltransferase (1-18:0, 2-18:1, 3-16:1), ER membrane (EC 2.3.1.20, 2.3.1.22, 2.3.1.26), encoded by ARE1 or ARE2 or DGA1.
- stearoyl-CoA + diglyceride (1-18:0, 2-18:1) => CoA + triglyceride (1-18:0, 2-18:1, 3-18:0) in the endoplasmic reticulum membrane. diacylglycerol acyltransferase (1-18:0, 2-18:1, 3-18:0), ER membrane (EC 2.3.1.20, 2.3.1.22, 2.3.1.26), encoded by ARE1 or ARE2 or DGA1.
- oleoyl-CoA + diglyceride (1-18:0, 2-18:1) => CoA + triglyceride (1-18:0, 2-18:1, 3-18:1) in the endoplasmic reticulum membrane. diacylglycerol acyltransferase (1-18:0, 2-18:1, 3-18:1), ER membrane (EC 2.3.1.20, 2.3.1.22, 2.3.1.26), encoded by ARE1 or ARE2 or DGA1.
- 2 H+ + oleoyl-CoA + glycerol 3-phosphate => CoA + 1-acyl-sn-glycerol 3-phosphate (18:1) in the endoplasmic reticulum membrane. glycerol-3-phosphate acyltransferase (18:1), ER membrane (EC 2.3.1.15, 2.3.1.42), encoded by GPT2. NOTES: model.S(1281,1003) curated (PR #222)
- palmitoleoyl-CoA(4-) + 1-acyl-sn-glycerol 3-phosphate (18:1) => CoA + phosphatidate (1-18:1, 2-16:1) in the endoplasmic reticulum membrane. 1-acyl-sn-glycerol-3-phosphate acyltransferase (1-18:1, 2-16:1), ER membrane (EC 2.3.1.23, 2.3.1.51), encoded by ALE1.
- H2O + phosphatidate (1-18:1, 2-16:1) => 2 H+ + phosphate + diglyceride (1-18:1, 2-16:1) in the endoplasmic reticulum membrane. PA phosphatase (1-18:1, 2-16:1), ER membrane (EC 3.1.3.4), encoded by PAH1. NOTES: model.S(1281,1042) curated (PR #222)
- palmitoyl-CoA + diglyceride (1-18:1, 2-16:1) => CoA + triglyceride (1-18:1, 2-16:1, 3-16:0) in the endoplasmic reticulum membrane. diacylglycerol acyltransferase (1-18:1, 2-16:1, 3-16:0), ER membrane (EC 2.3.1.20, 2.3.1.22, 2.3.1.26), encoded by ARE1 or ARE2 or DGA1.
- palmitoleoyl-CoA(4-) + diglyceride (1-18:1, 2-16:1) => CoA + triglyceride (1-18:1, 2-16:1, 3-16:1) in the endoplasmic reticulum membrane. diacylglycerol acyltransferase (1-18:1, 2-16:1, 3-16:1), ER membrane (EC 2.3.1.20, 2.3.1.22, 2.3.1.26), encoded by ARE1 or ARE2 or DGA1.
- stearoyl-CoA + diglyceride (1-18:1, 2-16:1) => CoA + triglyceride (1-18:1, 2-16:1, 3-18:0) in the endoplasmic reticulum membrane. diacylglycerol acyltransferase (1-18:1, 2-16:1, 3-18:0), ER membrane (EC 2.3.1.20, 2.3.1.22, 2.3.1.26), encoded by ARE1 or ARE2 or DGA1.
- oleoyl-CoA + diglyceride (1-18:1, 2-16:1) => CoA + triglyceride (1-18:1, 2-16:1, 3-18:1) in the endoplasmic reticulum membrane. diacylglycerol acyltransferase (1-18:1, 2-16:1, 3-18:1), ER membrane (EC 2.3.1.20, 2.3.1.22, 2.3.1.26), encoded by ARE1 or ARE2 or DGA1.
- oleoyl-CoA + 1-acyl-sn-glycerol 3-phosphate (18:1) => CoA + phosphatidate (1-18:1, 2-18:1) in the endoplasmic reticulum membrane. 1-acyl-sn-glycerol-3-phosphate acyltransferase (1-18:1, 2-18:1), ER membrane (EC 2.3.1.23, 2.3.1.51), encoded by SLC1 or ALE1.
- H2O + phosphatidate (1-18:1, 2-18:1) => 2 H+ + phosphate + diglyceride (1-18:1, 2-18:1) in the endoplasmic reticulum membrane. PA phosphatase (1-18:1, 2-18:1), ER membrane (EC 3.1.3.4), encoded by PAH1. NOTES: model.S(1281,1043) curated (PR #222)
- palmitoyl-CoA + diglyceride (1-18:1, 2-18:1) => CoA + triglyceride (1-18:1, 2-18:1, 3-16:0) in the endoplasmic reticulum membrane. diacylglycerol acyltransferase (1-18:1, 2-18:1, 3-16:0), ER membrane (EC 2.3.1.20, 2.3.1.22, 2.3.1.26), encoded by ARE1 or ARE2 or DGA1.
- palmitoleoyl-CoA(4-) + diglyceride (1-18:1, 2-18:1) => CoA + triglyceride (1-18:1, 2-18:1, 3-16:1) in the endoplasmic reticulum membrane. diacylglycerol acyltransferase (1-18:1, 2-18:1, 3-16:1), ER membrane (EC 2.3.1.20, 2.3.1.22, 2.3.1.26), encoded by ARE1 or ARE2 or DGA1.
- stearoyl-CoA + diglyceride (1-18:1, 2-18:1) => CoA + triglyceride (1-18:1, 2-18:1, 3-18:0) in the endoplasmic reticulum membrane. diacylglycerol acyltransferase (1-18:1, 2-18:1, 3-18:0), ER membrane (EC 2.3.1.20, 2.3.1.22, 2.3.1.26), encoded by ARE1 or ARE2 or DGA1.
- oleoyl-CoA + diglyceride (1-18:1, 2-18:1) => CoA + triglyceride (1-18:1, 2-18:1, 3-18:1) in the endoplasmic reticulum membrane. diacylglycerol acyltransferase (1-18:1, 2-18:1, 3-18:1), ER membrane (EC 2.3.1.20, 2.3.1.22, 2.3.1.26), encoded by ARE1 or ARE2 or DGA1.
- 2 H+ + palmitoyl-CoA + dihydroxyacetone phosphate => CoA + acylglycerone phosphate (16:0) in the endoplasmic reticulum membrane. dihydroxyacetone phosphate acyltransferase (16:0), ER membrane (EC 2.3.1.15, 2.3.1.42), encoded by SCT1 or GPT2. NOTES: model.S(1281,1004) curated (PR #222)
- 2 H+ + palmitoleoyl-CoA(4-) + dihydroxyacetone phosphate => CoA + acylglycerone phosphate (16:1) in the endoplasmic reticulum membrane. dihydroxyacetone phosphate acyltransferase (16:1), ER membrane (EC 2.3.1.15, 2.3.1.42), encoded by SCT1 or GPT2. NOTES: model.S(1281,1005) curated (PR #222)
- 2 H+ + stearoyl-CoA + dihydroxyacetone phosphate => CoA + acylglycerone phosphate (18:0) in the endoplasmic reticulum membrane. dihydroxyacetone phosphate acyltransferase (18:0), ER membrane (EC 2.3.1.15, 2.3.1.42), encoded by GPT2. NOTES: model.S(1281,1006) curated (PR #222)
- 2 H+ + oleoyl-CoA + dihydroxyacetone phosphate => CoA + acylglycerone phosphate (18:1) in the endoplasmic reticulum membrane. dihydroxyacetone phosphate acyltransferase (18:1), ER membrane (EC 2.3.1.15, 2.3.1.42), encoded by GPT2. NOTES: model.S(1281,1007) curated (PR #222)
- glycerol 3-phosphate [lipid particle] + 2 H+ [endoplasmic reticulum membrane] + palmitoyl-CoA [lipid particle] => CoA [lipid particle] + 1-acyl-sn-glycerol 3-phosphate (16:0) [lipid particle]. glycerol-3-phosphate acyltransferase (16:0), lipid particle (EC 2.3.1.15, 2.3.1.42), encoded by GPT2. NOTES: model.S(1281,1008) curated (PR #222)
- oleoyl-CoA + 1-acyl-sn-glycerol 3-phosphate (16:0) => CoA + phosphatidate (1-16:0, 2-18:1) in the lipid particle. 1-acyl-sn-glycerol-3-phosphate acyltransferase (1-16:0, 2-18:1), lipid particle (EC 2.3.1.51, 3.1.1.3), encoded by SLC1 or TGL4 or TGL5.
- glycerol 3-phosphate [lipid particle] + 2 H+ [endoplasmic reticulum membrane] + palmitoleoyl-CoA(4-) [lipid particle] => CoA [lipid particle] + 1-acyl-sn-glycerol 3-phosphate (16:1) [lipid particle]. glycerol-3-phosphate acyltransferase (16:1), lipid particle (EC 2.3.1.15, 2.3.1.42), encoded by GPT2. NOTES: model.S(1281,1009) curated (PR #222)
- oleoyl-CoA + 1-acyl-sn-glycerol 3-phosphate (16:1) => CoA + phosphatidate (1-16:1, 2-18:1) in the lipid particle. 1-acyl-sn-glycerol-3-phosphate acyltransferase (1-16:1, 2-18:1), lipid particle (EC 2.3.1.51, 3.1.1.3), encoded by SLC1 or TGL4 or TGL5.
- glycerol 3-phosphate [lipid particle] + 2 H+ [endoplasmic reticulum membrane] + stearoyl-CoA [lipid particle] => CoA [lipid particle] + 1-acyl-sn-glycerol 3-phosphate (18:0) [lipid particle]. glycerol-3-phosphate acyltransferase (18:0), lipid particle (EC 2.3.1.15, 2.3.1.42), encoded by GPT2. NOTES: model.S(1281,1010) curated (PR #222)
- oleoyl-CoA + 1-acyl-sn-glycerol 3-phosphate (18:0) => CoA + phosphatidate (1-18:0, 2-18:1) in the lipid particle. 1-acyl-sn-glycerol-3-phosphate acyltransferase (1-18:0, 2-18:1), lipid particle (EC 2.3.1.51, 3.1.1.3), encoded by SLC1 or TGL4 or TGL5.
- glycerol 3-phosphate [lipid particle] + 2 H+ [endoplasmic reticulum membrane] + oleoyl-CoA [lipid particle] => CoA [lipid particle] + 1-acyl-sn-glycerol 3-phosphate (18:1) [lipid particle]. glycerol-3-phosphate acyltransferase (18:1), lipid particle (EC 2.3.1.15, 2.3.1.42), encoded by GPT2. NOTES: model.S(1281,1011) curated (PR #222)